Aminosugar metabolism in Homo sapiens
Subsystem of Model Exported from COBRA Toolbox (Bhagyasri20/Bhagya-sri_projects), a genome-scale metabolic model of Homo sapiens. It holds 29 reactions and 31 genes.

1. N-Acetylgalactosamine Kinase (ITP) (ACGALK2)
   N-Acetyl-D-Galactosamine + Iinosine-5'-Triphosphate → Proton + N-Acetyl-D-Galactosamine 1-Phosphate + Inosine-5'-Diphosphate  (cytoplasm)

2. UDP-N-Acetylgalactosamine Diphosphorylase (UAGALDP), EC 2.7.7.83
   Proton + N-Acetyl-D-Galactosamine 1-Phosphate + Uridine-5'-TrIphosphate → Diphosphate + Uridine-5'-Diphosphate-N-Acetyl-D-Galactosamine  (cytoplasm)

3. UDP-N-Acetylglucosamine 4-Epimerase (UAG4E), EC 5.1.3.7
   Uridine-5'-Diphosphate-N-Acetyl-Alpha-D-Glucosamine ⇌ Uridine-5'-Diphosphate-N-Acetyl-D-Galactosamine  (cytoplasm)
   Genes: GALE or GALE

4. N-Acetylneuraminate 9-Phosphate Pyruvate-Lyase (Pyruvate-Phosphorylating) (ACNAM9PL2), EC 2.5.1.56
   Water + Phosphoenolpyruvate + D-Mannose 6-Phosphate → Orthophosphate + 2-Keto-3-Deoxy-D-Glycero-D-Galactononic Acid 9-Phosphate  (cytoplasm)
   Genes: NANS
   Evidence: PMID 10749855
   Note: EC-2.5.1.56 NCD

5. 2-Keto-3Deoxy-D-Glycero-D-Galactononic Acid Phosphohydrolase (KDNH)
   Water + 2-Keto-3-Deoxy-D-Glycero-D-Galactononic Acid 9-Phosphate → Orthophosphate + 2-Keto-3-Deoxy-D-Glycero-D-Galactononic Acid  (cytoplasm)

6. Chitinase (CHTNASE), EC 3.2.1.14
   2 Water + Chitin → 3 N-Acetyl-D-Glucosamine  (cytoplasm)
   Genes: CHIA or MANSC1 or CHIT1
   Evidence: PMID 11085997

7. N-Acetylglucosamine Kinase (ACGAMK), EC 2.7.1.59
   Adenosine Triphosphate + N-Acetyl-D-Glucosamine → Proton + Adenosine Diphosphate + N-Acetyl-D-Glucosamine 6-Phosphate  (cytoplasm)
   Genes: NAGK
   Evidence: PMID 10824116

8. Phosphoacetylglucosamine Mutase (ACGAMPM), EC 5.4.2.3
   N-Acetyl-D-Glucosamine 6-Phosphate ⇌ N-Acetyl-D-Glucosamine 1-Phosphate  (cytoplasm)
   Genes: PGM3
   Evidence: PMID 11004509

9. UDP-N-Acetylglucosamine Diphosphorylase (UAGDP), EC 2.7.7.23
   Proton + N-Acetyl-D-Glucosamine 1-Phosphate + Uridine-5'-TrIphosphate → Diphosphate + Uridine-5'-Diphosphate-N-Acetyl-Alpha-D-Glucosamine  (cytoplasm)
   Genes: UAP1 or UAP1L1
   Evidence: PMID 9603950

10. UDP-N-Acetyl-D-Glucosamine 2-Epimerase (Hydrolysis) (UAG2EMAi), EC 5.1.3.14
   Water + Uridine-5'-Diphosphate-N-Acetyl-Alpha-D-Glucosamine → Proton + Uridine Diphosphate + N-Acetyl-D-Mannosamine  (cytoplasm)
   Genes: GNE
   Evidence: PMID 10330343, 10431835

11. N-Acetylneuraminate Lyase (Reversible) (ACNMLr), EC 4.1.3.3
   N-Acetylneuraminate ⇌ Pyruvate + N-Acetyl-D-Mannosamine  (cytoplasm)

12. N-Acetyl-D-Mannosamine Kinase (AMANK), EC 2.7.1.60
   Adenosine Triphosphate + N-Acetyl-D-Mannosamine → Proton + Adenosine Diphosphate + N-Acetyl-D-Mannosamine 6-Phosphate  (cytoplasm)
   Genes: GNE or NAGK
   Evidence: PMID 10330343, 10431835, 11308027
   Note: JLR - Kegg R02705

13. N-Acetylneuraminate 9-Phosphate Pyruvate-Lyase (Pyruvate-Phosphorylating) (ACNAM9PL), EC 2.5.1.56
   Water + N-Acetyl-D-Mannosamine 6-Phosphate + Phosphoenolpyruvate → Orthophosphate + N-Acetylneuraminate 9-Phosphate  (cytoplasm)
   Genes: NANS
   Evidence: PMID 10749855
   Note: EC-2.5.1.56 NCD

14. N-Acetylneuraminate 9-Phosphate Phosphohydrolase (ACNAMPH), EC 3.1.3.29
   Water + N-Acetylneuraminate 9-Phosphate → Orthophosphate + N-Acetylneuraminate  (cytoplasm)
   Genes: NANP or ACP5 or ACP6

15. CMP Sialic Acid Synthase (CMPSAS), EC 2.7.7.43
   N-Acetylneuraminate + Cytidine-5'-Triphosphate → Diphosphate + Cytidine-5'-Monophosphate-N-Acetyl-Beta-Neuraminate  (cytoplasm)
   Genes: CMAS
   Evidence: PMID 9689047

16. N-Acetylglucosamine 2-Epimerase (ACGAM2E), EC 5.1.3.8
   N-Acetyl-D-Glucosamine ⇌ N-Acetyl-D-Mannosamine  (cytoplasm)
   Genes: RENBP
   Evidence: PMID 12499362

17. N-Acetylglucosamine-6-Phosphate Deacetylase (AGDC), EC 3.5.1.25
   Water + N-Acetyl-D-Glucosamine 6-Phosphate → D-Glucosamine-6-Phosphate + Acetate  (cytoplasm)
   Genes: AMDHD2
   Note: acetylglucosamine phosphate deacetylase; acetylaminodeoxyglucosephosphate acetylhydrolase; 2-acetamido-2-deoxy-D-glucose-6-phosphate amidohydrolase

18. N-Acetylglucosamine-6-Phosphate Synthase (ACGAM6PSi), EC 2.3.1.4
   Acetyl Coenzyme A + D-Glucosamine-6-Phosphate → Proton + Coenzyme A + N-Acetyl-D-Glucosamine 6-Phosphate  (cytoplasm)
   Genes: GNPNAT1

19. Glucosamine-6-Phosphate Deaminase (G6PDA), EC 3.5.99.6
   Water + D-Glucosamine-6-Phosphate → Ammonium + D-Fructose 6-Phosphate  (cytoplasm)
   Genes: GNPDA2 or GNPDA1
   Evidence: PMID 9714720
   Note: Previously EC 5.3.1.10

20. Glutamine-Fructose-6-Phosphate Transaminase (GF6PTA), EC 2.6.1.16
   L-Glutamine + D-Fructose 6-Phosphate → L-Glutamate + D-Glucosamine-6-Phosphate  (cytoplasm)
   Genes: GFPT1 or GFPT2
   Evidence: PMID 10198162, 11842094, 1460020

21. CMP Sialic Acid Synthase, Nuclear (CMPSASn), EC 2.7.7.43
   N-Acetylneuraminate + Cytidine-5'-Triphosphate → Cytidine-5'-Monophosphate-N-Acetyl-Beta-Neuraminate + Diphosphate  (nucleus)
   Genes: CMAS
   Evidence: PMID 9689047

22. Hexokinase (D-Glucosamine:ATP) (HEX10), EC 2.7.1.1
   Adenosine Triphosphate + D-Glucosamine → Proton + Adenosine Diphosphate + D-Glucosamine-6-Phosphate  (cytoplasm)
   Genes: GCK or HK2 or HK1 or GCK or HKDC1 or HK1 or GCK or HK1 or HK1 or HK3 or HK1
   Note: D-Glucose, D-mannose, D-fructose, sorbitol and D-glucosamine can act as acceptors; ITP and dATP can act as donors. The liver isoenzyme has sometimes been called glucokinase.

23. UDP-N-Acetyl-D-Glucosamine 2-Epimerase (r0113), EC 5.1.3.14
   Water + Uridine-5'-Diphosphate-N-Acetyl-Alpha-D-Glucosamine → Proton + Uridine Diphosphate + N-Acetyl-D-Mannosamine  (endoplasmic_reticulum)
   Genes: GNE
   Evidence: PMID 10431835, 15748884, 3740419, 4337336, 5063602, 5417402, 9305887, 9305888

24. Hexokinase (r0363), EC 2.7.1.1
   Iinosine-5'-Triphosphate + D-Glucosamine → Proton + Inosine-5'-Diphosphate + D-Glucosamine-6-Phosphate  (cytoplasm)
   Genes: HK1 or HK2 or HK3
   Evidence: PMID 16906315, 7061426, 7150652, 8717435

25. Hexokinase (r0364), EC 2.7.1.1
   Deoxyadenosine Triphosphate + D-Glucosamine → Proton + D-Glucosamine-6-Phosphate + Deoxyadenosine Diphosphate  (cytoplasm)
   Genes: HK1 or HK2 or HK3
   Evidence: PMID 16906315, 7061426, 7150652, 8717435

26. GDP-L-Fucose:NADP+ 4-Oxidoreductase (3, 5-Epimerizing) (r0782), EC 1.1.1.271
   Proton + Nicotinamide Adenine Dinucleotide - Reduced + Guanosine-5'-Diphosphate-4-Dehydro-6-Deoxy-Alpha-D-Mannose → Nicotinamide Adenine Dinucleotide + Guanosine-5'-Diphosphate-L-Fucose  (cytoplasm)
   Genes: GFUS
   Evidence: PMID 10410995, 2428310, 9603974

27. Transport Reaction (r1375)
   Chitobiose [extracellular] → Chitobiose [lysosome]
   Evidence: PMID 17267599

28. Beta-N-Acetylhexosaminidase (r0013), EC 3.2.1.52
   Water + Chitobiose → 2 N-Acetyl-D-Glucosamine  (lysosome)
   Genes: HEXB and OGA and HEXA
   Evidence: PMID 10481922, 2423070, 6219664, 758959

29. UDP-D-Glucuronate Carboxy-Lyase (UDP-D-Xylose-Forming) (HMR_4124), EC 4.1.1.35
   Proton + Uridine-5'-Diphosphate-Glucuronate → Carbon Dioxide + Uridine-5'-Diphosphate-Alpha-D-Xylose  (endoplasmic_reticulum)
   Genes: UXS1
   Evidence: PMID 11877387

Genes: GNPNAT1, NAGK, PGM3, NANS, NANP, ACP5, ACP6, CHIA, MANSC1, CHIT1, CMAS, GCK, HK2, HK1, HKDC1, HK3, GNE, HEXB, OGA, HEXA, GFUS, GFPT1, GFPT2, GALE, UAP1, UAP1L1, AMDHD2, GNPDA2, GNPDA1, RENBP, UXS1